Purine synthesis in Homo sapiens
Subsystem of reconA (resendislab/Modeling_Heterogeneity_Cancer_Metabolism_MICOM), a genome-scale metabolic model of Homo sapiens. It holds 8 reactions and 5 genes.

- SAICAR(4-) → fumarate(2-) + 5-amino-1-(5-phospho-D-ribosyl)imidazole-4-carboxamide(2-) in the cytoplasm. adenylosuccinate lyase (EC 4.3.2.2), encoded by ADSL [HGNC:291]. PMID 1302001, 2004782.
- 10-formyltetrahydrofolate(2-) + 5-amino-1-(5-phospho-D-ribosyl)imidazole-4-carboxamide(2-) ⇌ 5-formamido-1-(5-phospho-D-ribosyl)imidazole-4-carboxamide(2-) + (6S)-5,6,7,8-tetrahydrofolate(2-) in the cytoplasm. phosphoribosylaminoimidazolecarboxamide formyltransferase (EC 2.1.2.3), encoded by ATIC [HGNC:794]. PMID 11948179, 14966129, 9378707.
- H2O + IMP(2-) ⇌ 5-formamido-1-(5-phospho-D-ribosyl)imidazole-4-carboxamide(2-) in the cytoplasm. IMP cyclohydrolase (EC 3.5.4.10), encoded by ATIC [HGNC:794]. PMID 11948179, 14966129, 9378707.
- 10-formyltetrahydrofolate(2-) + N(1)-(5-phospho-D-ribosyl)glycinamide(1-) ⇌ H+ + (6S)-5,6,7,8-tetrahydrofolate(2-) + N(2)-formyl-N(1)-(5-phospho-D-ribosyl)glycinamide(2-) in the cytoplasm. phosphoribosylglycinamide formyltransferase (EC 2.1.2.2), encoded by GART [HGNC:4163]. PMID 12450384, 2183217, 9328467, 9473452.
- H2O + ATP(4-) + L-glutamine + N(2)-formyl-N(1)-(5-phospho-D-ribosyl)glycinamide(2-) → ADP(3-) + H+ + phosphate + L-glutamate(1-) + 2-formamido-N(1)-(5-O-phosphonato-D-ribosyl)acetamidine in the cytoplasm. phosphoribosylformylglycinamidine synthase (EC 6.3.5.3), encoded by PFAS [HGNC:8863].
- ATP(4-) + glycine + 5-phospho-beta-D-ribosylaminium(1-) ⇌ ADP(3-) + H+ + phosphate + N(1)-(5-phospho-D-ribosyl)glycinamide(1-) in the cytoplasm. phosphoribosylglycinamide synthase (EC 6.3.4.13), encoded by GART [HGNC:4163].
- ATP(4-) + 2-formamido-N(1)-(5-O-phosphonato-D-ribosyl)acetamidine ⇌ ADP(3-) + 2 H+ + phosphate + 5-amino-1-(5-phosphonato-D-ribosyl)imidazol-3-ium in the cytoplasm. 2-(Formamido)-N1-(5-phosphoribosyl)acetamidine cyclo-ligase (ADP-forming) Purine metabolism EC:6.3.3.1, encoded by GART [HGNC:4163]. PMID 4084560.
- H2O + 5-O-phosphonato-alpha-D-ribofuranosyl diphosphate(5-) + L-glutamine → L-glutamate(1-) + diphosphate(3-) + 5-phospho-beta-D-ribosylaminium(1-) in the cytoplasm. glutamine phosphoribosyldiphosphate amidotransferase (EC 2.4.2.14), encoded by PPAT [HGNC:9238]. PMID 8106516, 8380692, 9108165.

Genes: ADSL, ATIC, GART, PPAT, PFAS